AGORA2 Bacteroides sp 2 1 22: Histidine metabolism
Organism: Bacteroides sp 2 1 22
14 reactions and 14 genes.

1. ATP phosphoribosyltransferase, EC 2.4.2.17
   ATP + 5-Phospho-alpha-D-ribose 1-diphosphate -> Diphosphate + 1-(5-Phosphoribosyl)-ATP  (cytosol)
   Genes: 469588.3.2588_1.peg

2. phosphoribosyl-ATP pyrophosphatase, EC 3.6.1.31
   H2O + 1-(5-Phosphoribosyl)-ATP -> H+ + Diphosphate + 1-(5-Phosphoribosyl)-AMP  (cytosol)
   Genes: 469588.3.3813_5_4.peg

3. phosphoribosyl-AMP cyclohydrolase, EC 3.5.4.19
   H2O + 1-(5-Phosphoribosyl)-AMP -> 1-(5-Phosphoribosyl)-5-[(5-phosphoribosylamino)methylideneamino]imidazole-4-carboxamide  (cytosol)
   Genes: 469588.3.3813_5_4.peg

4. 1-(5-phosphoribosyl)-5-[(5-phosphoribosylamino)methylideneamino)imidazole-4-carboxamide isomerase, EC 5.3.1.16
   1-(5-Phosphoribosyl)-5-[(5-phosphoribosylamino)methylideneamino]imidazole-4-carboxamide <-> 5-[(5-phospho-1-deoxyribulos-1-ylamino)methylideneamino]-1-(5-phosphoribosyl)imidazole-4-carboxamide  (cytosol)
   Genes: 469588.3.3815_6.peg

5. Imidazole-glycerol-3-phosphate synthase, EC 2.4.2.-
   L-glutamine + 5-[(5-phospho-1-deoxyribulos-1-ylamino)methylideneamino]-1-(5-phosphoribosyl)imidazole-4-carboxamide -> 5-Amino-1-(5-Phospho-D-ribosyl)imidazole-4-carboxamide + D-erythro-1-(Imidazol-4-yl)glycerol 3-phosphate + L-glutamate + H+  (cytosol)
   Genes: 469588.3.3816_7.peg

6. imidazoleglycerol-phosphate dehydratase, EC 4.2.1.19
   D-erythro-1-(Imidazol-4-yl)glycerol 3-phosphate -> H2O + 3-(Imidazol-4-yl)-2-oxopropyl phosphate  (cytosol)
   Genes: 469588.3.2591_11_8.peg

7. Histidinol-phosphate aminotransferase (EC 2.6.1.9)
   2-Oxoglutarate + L-Histidinol phosphate <-> L-glutamate + 3-(Imidazol-4-yl)-2-oxopropyl phosphate  (cytosol)
   Genes: 469588.3.255_9.peg or 469588.3.2590_9.peg

8. histidinol-phosphatase, EC 3.1.3.15
   H2O + L-Histidinol phosphate -> L-Histidinol + phosphate  (cytosol)
   Genes: 469588.3.2591_11_8.peg or 469588.3.3536_11.peg or 469588.3.3937_11.peg

9. histidinol dehydrogenase, EC 1.1.1.23
   H2O + L-Histidinol + 2 NAD+ -> 3 H+ + L-histidine + 2 NADH  (cytosol)
   Genes: 469588.3.2589_15.peg

10. Histidase, EC 4.3.1.3
   L-histidine -> Ammonium + Urocanate  (cytosol)
   Genes: 469588.3.peg.947

11. Urocanase, EC 4.2.1.49
   H2O + Urocanate -> 4-Imidazolone-5-propanoate  (cytosol)
   Genes: 469588.3.peg.943

12. Imidazolonepropionase, EC 3.5.2.7
   4-Imidazolone-5-propanoate + H2O -> N-Formimidoyl-L-glutamate + H+  (cytosol)
   Genes: 469588.3.peg.945

13. L-histidinol:NAD+ oxidoreductase
   L-Histidinol + NAD+ <-> H+ + L-Histidinal + NADH  (cytosol)
   Genes: 469588.3.peg.2589

14. L-histidinal:NAD+ oxidoreductase
   H2O + L-Histidinal + NAD+ -> 2 H+ + L-histidine + NADH  (cytosol)
   Genes: 469588.3.peg.2589

Genes: 469588.3.2588_1.peg, 469588.3.peg.947, 469588.3.2589_15.peg, 469588.3.peg.2589, 469588.3.2591_11_8.peg, 469588.3.3536_11.peg, 469588.3.3937_11.peg, 469588.3.255_9.peg, 469588.3.2590_9.peg, 469588.3.3816_7.peg, 469588.3.peg.945, 469588.3.3813_5_4.peg, 469588.3.3815_6.peg, 469588.3.peg.943